PWY-6151-GS in Serinicoccus marinus
Subsystem of Serinicoccus-marinus (paromita98/RECONSTRUCTION-OF-GENOME-SCALE-METABOLIC-MODEL), a genome-scale metabolic model of Serinicoccus marinus. It holds 4 reactions and 2 genes.

- Homocysteine + 5-Methyltetrahydropteroyltri-L-glutamate => L-Methionine + Tetrahydropteroyltri-L-glutamate in the cytosol. 5-Methyltetrahydropteroyltri-L-glutamate:L-homocysteine S-methyltransferase (EC 2.1.1.14), no gene assigned. KEGG R04405; MetaNetX MNXR101555.
- H2O + ATP + L-Methionine => PPi + Phosphate + H+ + S-Adenosyl-L-methionine in the cytosol. ATP:L-methionine S-adenosyltransferase (EC 2.5.1.6, 2.4.2.13), encoded by NZ_CP043808_1_1842706_1841501. KEGG R00177; MetaNetX MNXR101407.
- 5-Methyltetrahydropteroyltri-L-glutamate + Selenohomocysteine <=> Tetrahydropteroyltri-L-glutamate + Selenomethionine in the cytosol. 5-methyltetrahydropteroyltri-L-glutamate:L-selenohomocysteine Se-methyltransferase (EC 2.1.1.13), encoded by NZ_CP043808_1_2792669_2796247.
- H2O + ATP + Selenomethionine => PPi + Phosphate + H+ + Se-Adenosylselenomethionine in the cytosol. ATP:L-selenomethione S-adenosyltransferase (EC 2.5.1.6, 2.4.2.13), encoded by NZ_CP043808_1_1842706_1841501. KEGG R04771; MetaNetX MNXR104321.